Cardiolipin Biosynthesis CL(i-15:0/i-16:0/i-18:0/22:0) (PW604529)

Organism: Bos taurus
Category: Metabolic
Propagated by homology from PW466142

Summary:
Cardiolipin (CL) is an important component of the inner mitochondrial membrane where it constitutes about 20% of the total lipid composition. It is essential for the optimal function of numerous enzymes that are involved in mitochondrial energy metabolism (Wikipedia). Cardiolipin biosynthesis occurs mainly in the mitochondria, but there also exists an alternative synthesis route for CDP-diacylglycerol that takes place in the endoplasmic reticulum. This second route may supplement this pathway. All membrane-localized enzymes are coloured dark green in the image. First, dihydroxyacetone phosphate (or glycerone phosphate) from glycolysis is used by the cytosolic enzyme glycerol-3-phosphate dehydrogenase [NAD(+)] to synthesize sn-glycerol 3-phosphate. Second, the mitochondrial outer membrane enzyme glycerol-3-phosphate acyltransferase esterifies an acyl-group to the sn-1 position of sn-glycerol 3-phosphate to form 1-acyl-sn-glycerol 3-phosphate (lysophosphatidic acid or LPA). Third, the enzyme 1-acyl-sn-glycerol-3-phosphate acyltransferase converts LPA into phosphatidic acid (PA or 1,2-diacyl-sn-glycerol 3-phosphate) by esterifying an acyl-group to the sn-2 position of the glycerol backbone. PA is then transferred to the inner mitochondrial membrane to continue cardiolipin synthesis. Fourth, magnesium-dependent phosphatidate cytidylyltransferase catalyzes the conversion of PA into CDP-diacylglycerol. Fifth, CDP-diacylglycerol--glycerol-3-phosphate 3-phosphatidyltransferase synthesizes phosphatidylglycerophosphate (PGP). Sixth, phosphatidylglycerophosphatase and protein-tyrosine phosphatase dephosphorylates PGP to form phosphatidylglycerol (PG). Last, cardiolipin synthase catalyzes the synthesis of cardiolipin by transferring a phosphatidyl group from a second CDP-diacylglycerol to PG. It requires a divalent metal cation cofactor.

Proteins:
Glycerol-3-phosphate dehydrogenase [NAD(+)], cytoplasmic (GPD1, Q5EA88); Glycerol-3-phosphate dehydrogenase [NAD(+)], cytoplasmic (GPD1, Q2HJE6); Phosphatidate cytidylyltransferase 2 (CDS2, A0JNC1); CDP-diacylglycerol--glycerol-3-phosphate 3-phosphatidyltransferase, mitochondrial (PGS1, Q2KJ28); Glycerol-3-phosphate acyltransferase; 1-Acyl-sn-glycerol-3-phosphate acyltransferase epsilon; Phosphatidylglycerophosphatase and protein-tyrosine phosphatase 1; Cardiolipin synthase

Genes in the diagram:
GPAM, AGPAT4, PTPMT1, CRLS1

Metabolites:
CDP-DG(i-15:0/i-16:0); Coenzyme A; Cytidine monophosphate; Cytidine triphosphate; Dihydroxyacetone phosphate; Glycerol 3-phosphate; Hydrogen Ion; Isohexadecanoyl-CoA; Isopentadecanoyl-CoA; LysoPA(i-15:0/0:0); NAD; NADH; PG(16:0/16:0); Phosphate; Pyrophosphate; Water

Reactions among these elements:
1. Dihydroxyacetone phosphate + NADH => Glycerol 3-phosphate + NAD; catalyst: Glycerol-3-phosphate dehydrogenase [NAD(+)], cytoplasmic (GPD1)
2. Isopentadecanoyl-CoA + Glycerol 3-phosphate => Coenzyme A + LysoPA(i-15:0/0:0); catalyst: Glycerol-3-phosphate acyltransferase